De Novo Triacylglycerol Biosynthesis TG(20:4(8Z,11Z,14Z,17Z)/20:4(8Z,11Z,14Z,17Z)/24:1(15Z)) (SMP0068128, PW069138)

Organism: Mus musculus
Category: Metabolic

Summary
A triglyceride (TG, triacylglycerol, TAG, or triacylglyceride) is an ester derived from glycerol and three fatty acids. Triglycerides are the main constituents of body fat in humans and other animals, as well as vegetable fat. They are also present in the blood to enable the bidirectional transference of adipose fat and blood glucose from the liver, and are a major component of human skin oils (Wikipedia). De novo biosynthesis of triglycerides is also known as the phosphatidic acid pathway, and it is mainly associated with the liver and adipose tissue. All membrane-localized enzymes are coloured dark green in the image. First, dihydroxyacetone phosphate (or glycerone phosphate) from glycolysis is used by the cytosolic enzyme glycerol-3-phosphate dehydrogenase [NAD(+)] to synthesize sn-glycerol 3-phosphate. Second, the mitochondrial outer membrane enzyme glycerol-3-phosphate acyltransferase esterifies an acyl-group to the sn-1 position of sn-glycerol 3-phosphate to form 1-acyl-sn-glycerol 3-phosphate (lysophosphatidic acid or LPA). The next three steps are localized to the endoplasmic reticulum membrane. The enzyme 1-acyl-sn-glycerol-3-phosphate acyltransferase converts LPA into phosphatidic acid (1,2-diacyl-sn-glycerol 3-phosphate) by esterifying an acyl-group to the sn-2 position of the glycerol backbone. Next, magnesium-dependent phosphatidate phosphatase catalyzes the conversion of phosphatidic acid into diacylglycerol. Last, the enzyme diacylglycerol O-acyltransferase synthesizes triacylglycerol from diacylglycerol and a fatty acyl-CoA.

Reactions and transport
1. NADH + Dihydroxyacetone phosphate + Hydrogen Ion => NAD + Glycerol 3-phosphate; catalyst: Glycerol-3-phosphate dehydrogenase [NAD(+)], cytoplasmic (Gpd1)
2. Eicosatetraenoyl-CoA + Glycerol 3-phosphate => Coenzyme A + LPA(20:4(8Z,11Z,14Z,17Z)/0:0); catalyst: Glycerol-3-phosphate acyltransferase 1, mitochondrial (Gpam)
3. Transport: LPA(20:4(8Z,11Z,14Z,17Z)/0:0) [Mitochondrial Outer Membrane] => LPA(20:4(8Z,11Z,14Z,17Z)/0:0) [Endoplasmic Reticulum Membrane]
4. LPA(20:4(8Z,11Z,14Z,17Z)/0:0) + Eicosatetraenoyl-CoA => Coenzyme A + PA(20:4(8Z,11Z,14Z,17Z)/20:4(8Z,11Z,14Z,17Z)); catalyst: 1-acyl-sn-glycerol-3-phosphate acyltransferase beta (Agpat2)
5. Water + PA(20:4(8Z,11Z,14Z,17Z)/20:4(8Z,11Z,14Z,17Z)) => DG(20:4(8Z,11Z,14Z,17Z)/20:4(8Z,11Z,14Z,17Z)/0:0) + Phosphate; catalyst: Phosphatidate phosphatase LPIN1 (Lpin1)
6. Nervonoyl-CoA + DG(20:4(8Z,11Z,14Z,17Z)/20:4(8Z,11Z,14Z,17Z)/0:0) => Coenzyme A + TG(20:4(8Z,11Z,14Z,17Z)/20:4(8Z,11Z,14Z,17Z)/24:1(15Z)); catalyst: Diacylglycerol O-acyltransferase 1 (Dgat1)

Linked pathways
Glycolysis via Dihydroxyacetone phosphate

Proteins
Diacylglycerol O-acyltransferase 1 (Dgat1, Q9Z2A7); Glycerol-3-phosphate acyltransferase 1, mitochondrial (Gpam, Q61586); Phosphatidate phosphatase LPIN1 (Lpin1, Q91ZP3); 1-acyl-sn-glycerol-3-phosphate acyltransferase beta (Agpat2, Q8K3K7); Glycerol-3-phosphate dehydrogenase [NAD(+)], cytoplasmic (Gpd1, P13707)

Metabolites
Coenzyme A; DG(20:4(8Z,11Z,14Z,17Z)/20:4(8Z,11Z,14Z,17Z)/0:0); Dihydroxyacetone phosphate; Eicosatetraenoyl-CoA; Glycerol 3-phosphate; Hydrogen Ion; LPA(20:4(8Z,11Z,14Z,17Z)/0:0); NAD; NADH; Nervonoyl-CoA; PA(20:4(8Z,11Z,14Z,17Z)/20:4(8Z,11Z,14Z,17Z)); Phosphate; TG(20:4(8Z,11Z,14Z,17Z)/20:4(8Z,11Z,14Z,17Z)/24:1(15Z)); Water